mcadre_results (LewisLabUCSD/iCHO3K): Cholesterol Metabolism
Organism: Homo sapiens
43 reactions and 27 genes.

1. acetyl-CoA C-acetyltransferase (ACACT1)
   2 Acetyl-CoA → Acetoacetyl-CoA + CoA  (cytosol)
   Genes: KRT17

2. Hydroxymethylglutaryl CoA synthase (ir) (HMGCOASi)
   Acetoacetyl-CoA + Acetyl-CoA + H2O → CoA + H+ + Hydroxymethylglutaryl-CoA  (cytosol)
   Genes: (HMGCS1) or (HMGCS1)

3. dimethylallyltranstransferase (DMATT), EC 2.5.1.1
   Dimethylallyl diphosphate + Isopentenyl diphosphate → Geranyl diphosphate + Diphosphate  (cytosol)
   Genes: GGPS1

4. geranyltranstransferase (GRTT), EC 2.5.1.10
   Geranyl diphosphate + Isopentenyl diphosphate → Farnesyl diphosphate + Diphosphate  (cytosol)
   Genes: GGPS1

5. farnesyltranstransferase (FRTT), EC 2.5.1.29
   Farnesyl diphosphate + Isopentenyl diphosphate → Geranylgeranyl diphosphate + Diphosphate  (cytosol)
   Genes: GGPS1

6. Hydroxymethylglutaryl CoA reductase (ir) (HMGCOARr), EC 1.1.1.34
   2 H+ + Hydroxymethylglutaryl-CoA + 2 NADPH → CoA + (R)-Mevalonate + 2 NADP+  (endoplasmic reticulum)
   Genes: HMGCR

7. Hydroxymethylglutaryl CoA reductase (ir) (HMGCOARx), EC 1.1.1.34
   2 H+ + Hydroxymethylglutaryl-CoA + 2 NADPH → CoA + (R)-Mevalonate + 2 NADP+  (peroxisome)
   Genes: HMGCR

8. mevalonate kinase (atp) (MEVK1x), EC 2.7.1.36
   ATP + (R)-Mevalonate → (R)-5-Phosphomevalonate + ADP + H+  (peroxisome)
   Genes: MVK

9. phosphomevalonate kinase (PMEVKx), EC 2.7.4.2
   (R)-5-Phosphomevalonate + ATP → (R)-5-Diphosphomevalonate + ADP  (peroxisome)
   Genes: PMVK

10. diphosphomevalonate decarboxylase (DPMVDx), EC 4.1.1.33
   (R)-5-Diphosphomevalonate + ATP → ADP + CO2 + Isopentenyl diphosphate + Phosphate  (peroxisome)
   Genes: MVD

11. dimethylallyltranstransferase (DMATTx), EC 2.5.1.1
   Dimethylallyl diphosphate + Isopentenyl diphosphate → Geranyl diphosphate + Diphosphate  (peroxisome)
   Genes: FDPS

12. geranyltranstransferase (GRTTx), EC 2.5.1.10
   Geranyl diphosphate + Isopentenyl diphosphate → Farnesyl diphosphate + Diphosphate  (peroxisome)
   Genes: FDPS

13. isopentenyl-diphosphate D-isomerase (IPDDIx), EC 5.3.3.2
   Isopentenyl diphosphate ⇌ Dimethylallyl diphosphate  (peroxisome)
   Genes: (IDI1) or (IDI2)

14. hydroxymethylglutaryl-CoA lyase (HMGLx), EC 4.1.3.4
   Hydroxymethylglutaryl-CoA → Acetoacetate + Acetyl-CoA  (peroxisome)
   Genes: HMGCL

15. acetyl-CoA C-acetyltransferase, mitochondrial (ACACT1x), EC 2.3.1.9
   2 Acetyl-CoA → Acetoacetyl-CoA + CoA  (peroxisome)
   Genes: KRT17

16. cytochrome P450 lanosterol 14-alpha-demethylase (NADP) (LNS14DM)
   2 H+ + Lanosterol + 3 NADPH + 3 O2 → 4,4-dimethylcholesta-8,14,24-trienol + Formate + 4 H2O + 3 NADP+  (cytosol)
   Genes: CYP4F8

17. cholesterol monooxygenase (P450SCC1m), EC 1.14.15.6
   Cholesterol + H+ + NADPH + O2 ⇌ 20alpha-hydroxy cholesterol + H2O + NADP+  (mitochondrion)

18. sterol O-acyltransferase (acyl-Coenzyme A: cholesterol acyltransferase) 1 (SOAT11)
   R group 1 Coenzyme A homo sapiens + Cholesterol → CoA + cholesterol ester  (cytosol)
   Genes: SOAT1

19. sterol O-acyltransferase (acyl-Coenzyme A: cholesterol acyltransferase) 1 (SOAT12)
   R group 2 Coenzyme A homo sapiens + Cholesterol → CoA + cholesterol ester  (cytosol)
   Genes: SOAT1

20. Squalene synthase (SQLSr), EC 2.5.1.21
   2 Farnesyl diphosphate + H+ + NADPH → NADP+ + 2 Diphosphate + Squalene  (endoplasmic reticulum)
   Genes: FDFT1

21. Squalene epoxidase, endoplasmic reticular (NADP) (SQLEr), EC 1.14.13.132, 1.14.14.17, 1.14.99.7
   H+ + NADPH + O2 + Squalene → (S)-Squalene-2,3-epoxide + H2O + NADP+  (endoplasmic reticulum)
   Genes: SQLE

22. lanosterol synthase (LNSTLSr), EC 5.4.99.7
   (S)-Squalene-2,3-epoxide → Lanosterol  (endoplasmic reticulum)
   Genes: LSS

23. cytochrome P450 lanosterol 14-alpha-demethylase (LNS14DMr)
   2 H+ + Lanosterol + 3 NADPH + 3 O2 → 4,4-dimethylcholesta-8,14,24-trienol + Formate + 4 H2O + 3 NADP+  (endoplasmic reticulum)
   Genes: CYP51A1

24. C-14 sterol reductase (C14STRr)
   4,4-dimethylcholesta-8,14,24-trienol + H+ + NADPH → 4,4-dimethylzymosterol + NADP+  (endoplasmic reticulum)
   Genes: TM7SF2

25. C-4 sterol methyl oxidase (4,4-dimethylzymosterol) (C4STMO1r)
   4,4-dimethylzymosterol + 3 H+ + 3 NADPH + 3 O2 → 4-Methylzymosterol intermediate 1 + 4 H2O + 3 NADP+  (endoplasmic reticulum)
   Genes: MSMO1

26. C-3 sterol dehydrogenase (4-methylzymosterol) (C3STDH1Pr)
   4-Methylzymosterol intermediate 1 + NADP+ → 4-Methylzymosterol intermediate 2 + CO2 + H+ + NADPH  (endoplasmic reticulum)
   Genes: NSDHL

27. C-4 methyl sterol oxidase (C4STMO2Pr)
   4-Methylzymosterol intermediate 2 + NADP+ + O2 → CO2 + H+ + NADPH + zymosterol intermediate 2  (endoplasmic reticulum)
   Genes: NSDHL

28. C-3 sterol keto reductase (zymosterol) (C3STKR2r)
   H+ + NADPH + zymosterol intermediate 2 → NADP+ + zymosterol  (endoplasmic reticulum)
   Genes: HSD17B4

29. 24-dehydrocholesterol reductase [Precursor] (DHCR241r)
   FADH2 + zymosterol → FAD + Zymostenol  (endoplasmic reticulum)
   Genes: DHCR24

30. 3-beta-hydroxysteroid-delta(8),delta(7)-isomerase (EBP2r), EC 5.3.3.5
   Zymostenol → 5alpha-Cholest-7-en-3beta-ol  (endoplasmic reticulum)
   Genes: EBP

31. Lathosterol oxidase (LSTO2r), EC 1.14.21.6
   H+ + 5alpha-Cholest-7-en-3beta-ol + NADPH + O2 → 7-Dehydrocholesterol + 2 H2O + NADP+  (endoplasmic reticulum)
   Genes: SC5D

32. 7-dehydrocholesterol reductase (DHCR72r), EC 1.3.1.21
   7-Dehydrocholesterol + H+ + NADPH → Cholesterol + NADP+  (endoplasmic reticulum)
   Genes: DHCR7

33. sterol O-acyltransferase (acyl-Coenzyme A: cholesterol acyltransferase) 1 (SOAT11r)
   R group 1 Coenzyme A homo sapiens + Cholesterol → CoA + cholesterol ester  (endoplasmic reticulum)
   Genes: SOAT1

34. sterol O-acyltransferase (acyl-Coenzyme A: cholesterol acyltransferase) 1 (SOAT12r)
   R group 2 Coenzyme A homo sapiens + Cholesterol → CoA + cholesterol ester  (endoplasmic reticulum)
   Genes: SOAT1

35. 3-beta-hydroxysteroid-delta(8),delta(7)-isomerase (EBP1r), EC 5.3.3.5
   zymosterol → Cholesta-7,24-dien-3beta-ol  (endoplasmic reticulum)
   Genes: EBP

36. 24-dehydrocholesterol reductase [Precursor] (DHCR242r)
   Cholesta-7,24-dien-3beta-ol + FADH2 → FAD + 5alpha-Cholest-7-en-3beta-ol  (endoplasmic reticulum)
   Genes: DHCR24

37. Lathosterol oxidase (LSTO1r)
   Cholesta-7,24-dien-3beta-ol + H+ + NADPH + O2 → 7-Dehydrodesmosterol + 2 H2O + NADP+  (endoplasmic reticulum)
   Genes: SC5D

38. 7-dehydrocholesterol reductase (DHCR71r), EC 1.3.1.21
   7-Dehydrodesmosterol + H+ + NADPH → Desmosterol + NADP+  (endoplasmic reticulum)
   Genes: DHCR7

39. 24-dehydrocholesterol reductase [Precursor] (DHCR243r)
   Desmosterol + FADH2 → Cholesterol + FAD  (endoplasmic reticulum)
   Genes: DHCR24

40. C-4 methyl sterol oxidase (C4STMO2r)
   4-Methylzymosterol intermediate 2 + NAD+ + O2 → CO2 + H+ + NADH + zymosterol intermediate 2  (endoplasmic reticulum)
   Genes: (MSMO1) or (NSDHL)

41. C-3 sterol dehydrogenase (4-methylzymosterol) (C3STDH1r), EC 5.3.3.1
   4-Methylzymosterol intermediate 1 + NAD+ → 4-Methylzymosterol intermediate 2 + CO2 + H+ + NADH  (endoplasmic reticulum)
   Genes: NSDHL

42. Hydroxymethylglutaryl CoA synthase (ir) (HMGCOASim)
   Acetoacetyl-CoA + Acetyl-CoA + H2O → CoA + H+ + Hydroxymethylglutaryl-CoA  (mitochondrion)
   Genes: HMGCS2

43. hydroxymethylglutaryl-CoA lyase (HMGLm), EC 4.1.3.4
   Hydroxymethylglutaryl-CoA → Acetoacetate + Acetyl-CoA  (mitochondrion)
   Genes: (HMGCL) or (HMGCLL1)